BiGGr 562_46724: Glyoxylate Metabolism
Organism: Escherichia coli (genome 562.46724)
5 reactions and 4 genes.
The model file names no subsystems; reactions are grouped by the subsystem or pathway that their identifiers have in BiGG, VMH, KEGG or MetaCyc, so a group may be only a fragment of its pathway.

reaction | equation | compartment | EC | gene rule | PMID
GLYCK: glycerate kinase | ATP(4-) + D-glycerate → 3-phosphonato-D-glycerate(3-) + ADP(3-) + hydron | cytosol | 2.7.1.31 | DOCAPOMN_04015 | -
GLXCL: glyoxalate carboligase | 2 glyoxylate + hydron → 2-hydroxy-3-oxopropanoate + CO2 | cytosol | 4.1.1.47 | DOCAPOMN_04022 | -
GLYCLTDx: Glycolate dehydrogenase (NAD) | glyoxylate + hydron + NADH(2-) → glycolate + NAD(1-) | cytosol | 1.1.1.26, 1.1.1.29, 1.1.1.79 | DOCAPOMN_00240 or DOCAPOMN_03288 | -
GLYCLTDy: Glycolate dehydrogenase (NADP) | glyoxylate + hydron + NADPH(4-) → glycolate + NADP(3-) | cytosol | 1.1.1.79 | DOCAPOMN_03288 or DOCAPOMN_00240 | -
DHGLYH: Dehydroglycine Hydratase | dehydroglycinate + H2O + hydron → glyoxylate + ammonium | cytosol | - | none (spontaneous) | -